Fatty acid elongation in Mycoplasmoides pneumoniae M29
Subsystem of 1441379.3 (emmamglass/PATHGENN), a genome-scale metabolic model of Mycoplasmoides pneumoniae M29. It holds 7 reactions and 1 gene.
The model file names no subsystems; reactions are grouped by the subsystem or pathway that their identifiers have in BiGG, VMH, KEGG or MetaCyc, so a group may be only a fragment of its pathway.
Identifiers like dex:HWD60_13890 are KEGG genes, often of other species, which seem to stand in for this genome's matching genes.

- (S)-Hydroxyoctanoyl-CoA <=> (2E)-Octenoyl-CoA + H2O in the cytosol. Enoyl-Coa Hydratase (C8:0) (EC 4.2.1.17, 4.2.1.74), encoded by dex:HWD60_13890.
- (S)-Hydroxyhexanoyl-CoA <=> (2E)-Hexenoyl-CoA + H2O in the cytosol. Enoyl-Coa Hydratase (C6:0) (EC 4.2.1.-, 4.2.1.17, 4.2.1.74), encoded by dex:HWD60_13890.
- (S)-3-Hydroxytetradecanoyl-CoA <=> (2E)-Tetradecenoyl-CoA + H2O in the cytosol. Enoyl-Coa Hydratase (C14:0) (EC 4.2.1.17, 4.2.1.74), encoded by dex:HWD60_13890.
- (S)-3-Hydroxydodecanoyl-CoA <=> (2E)-Dodecenoyl-CoA + H2O in the cytosol. Enoyl-Coa Hydratase (C12:0) (EC 4.2.1.17, 4.2.1.74), encoded by dex:HWD60_13890.
- (S)-Hydroxydecanoyl-CoA <=> (2E)-Decenoyl-CoA + H2O in the cytosol. Enoyl-Coa Hydratase (C10:0) (EC 4.2.1.17, 4.2.1.74), encoded by dex:HWD60_13890.
- (S)-3-Hydroxyacyl-CoA <=> trans-2-Enoyl-CoA + H2O in the cytosol. (3S)-3-Hydroxyacyl-CoA hydro-lyase (EC 4.2.1.-, 4.2.1.134, 4.2.1.17), encoded by dex:HWD60_13890.
- (S)-3-Hydroxyhexadecanoyl-CoA <=> (2E)-Hexadecenoyl-CoA + H2O in the cytosol. Enoyl-Coa Hydratase (C16:0) (EC 4.2.1.17, 4.2.1.74), encoded by dex:HWD60_13890.